# Protein export - Borreliella garinii NMJW1
KEGG pathway bgn03060
Organism: Borreliella garinii NMJW1 (Prokaryotes > Bacteria > Spirochaetota > Borreliella)
Genes are placed on KEGG's reference pathway by orthology. The organism may not use every step.
Class: Genetic Information Processing > Folding, sorting and degradation

[Genes]
BgCN_0517: preprotein translocase subunit SecY [K03076]
BgCN_0054: preprotein translocase subunit SecG [K03075]
BgCN_0679: preprotein translocase subunit SecD [K03072]
BgCN_0680: preprotein translocase subunit SecF [K03074]
BgCN_0678: hypothetical protein [K03210]
BgCN_0455: putative inner membrane protein translocase [K03217]
BgCN_0152: preprotein translocase subunit SecA [K03070; EC 7.4.2.8]
BgCN_0722: signal recognition particle protein [K03106; EC 3.6.5.4]
BgCN_0077: signal recognition particle-docking protein FtsY [K03110]
BgCN_0030: signal peptidase I [K03100; EC 3.4.21.89]
BgCN_0031: signal peptidase I [K03100; EC 3.4.21.89]
BgCN_0268: signal peptidase I [K03100; EC 3.4.21.89]
BgCN_0489: signal peptidase II [K03101; EC 3.4.23.36]
